pyrimidine deoxyribonucleotides de novo biosynthesis III in an organism or community that the file does not name
Subsystem of L_acidophilus_NCFM (cumbof/muODE), a genome-scale metabolic model of an organism or community that the file does not name. It holds 6 reactions and 10 genes.

- H2O + ATP => Phosphate + H+ + ADP in the cytosol. ATP phosphohydrolase (protein-secreting) (EC 7.1.2.2), encoded by NC_006814_3_738 or NC_006814_3_1363 or NC_006814_3_1559 or NC_006814_3_1772 or NC_006814_3_350 or NC_006814_3_485 or NC_006814_3_676.
- ADP + 2'-Deoxy-5-hydroxymethylcytidine-5'-diphosphate <=> H+ + ATP + 5-Hydroxymethyldeoxycytidylate in the cytosol. ATP:5-hydroxymethyldeoxycytidylate phosphotransferase (EC 2.7.4.12, 2.7.4.13, 2.7.4.9), encoded by NC_006814_3_366.
- H+ + ATP + dGMP <=> ADP + dGDP in the cytosol. ATP:(d)GMP phosphotransferase (EC 2.7.4.12, 2.7.4.13, 2.7.4.9), encoded by NC_006814_3_1250 or NC_006814_3_366.
- H+ + ATP + dTMP <=> ADP + dTDP in the cytosol. ATP:dTMP phosphotransferase (EC 2.7.4.12, 2.7.4.13, 2.7.4.9), encoded by NC_006814_3_366.
- H+ + ATP + dUMP <=> ADP + dUDP in the cytosol. ATP:dUMP phosphotransferase (EC 2.7.4.12, 2.7.4.13, 2.7.4.9), encoded by NC_006814_3_366.
- ATP + Deoxynucleoside phosphate <=> ADP + Deoxynucleoside diphosphate in the cytosol. ATP:deoxynucleoside-phosphate phosphotransferase (EC 2.7.4.12, 2.7.4.13, 2.7.4.9), encoded by NC_006814_3_366 or NC_006814_3_920.